# Other glycan degradation - Enterococcus faecium Aus0004
KEGG pathway efc00511
Organism: Enterococcus faecium Aus0004 (Prokaryotes > Bacteria > Bacilli > Enterococcus)
Derived from the reference map by orthology, which does not show that the pathway is active here.
Class: Metabolism > Glycan biosynthesis and metabolism

Genes:
* EFAU004_01584: Beta-galactosidase large subunit [K01190; EC 3.2.1.23]
* EFAU004_01583: Beta-galactosidase small subunit [K01190; EC 3.2.1.23]
* EFAU004_02556: glycosyl hydrolase family 38 protein [K01191; EC 3.2.1.24]
